# De Novo Triacylglycerol Biosynthesis TG(15:0/20:3(8Z,11Z,14Z)/22:1(13Z)) (SMP0032697, PW033597)

Organism: Homo sapiens
Category: Metabolic

## Summary
A triglyceride (TG, triacylglycerol, TAG, or triacylglyceride) is an ester derived from glycerol and three fatty acids. Triglycerides are the main constituents of body fat in humans and other animals, as well as vegetable fat. They are also present in the blood to enable the bidirectional transference of adipose fat and blood glucose from the liver, and are a major component of human skin oils. (Wikipedia) De novo biosynthesis of triglycerides is also known as the phosphatidic acid pathway, and it is mainly associated with the liver and adipose tissue. All membrane-localized enzymes are coloured dark green in the image. First, dihydroxyacetone phosphate (or glycerone phosphate) from glycolysis is used by the cytosolic enzyme glycerol-3-phosphate dehydrogenase [NAD(+)] to synthesize sn-glycerol 3-phosphate. Second, the mitochondrial outer membrane enzyme glycerol-3-phosphate acyltransferase esterifies an acyl-group to the sn-1 position of sn-glycerol 3-phosphate to form 1-acyl-sn-glycerol 3-phosphate (lysophosphatidic acid or LPA). The next three steps are localized to the endoplasmic reticulum membrane. The enzyme 1-acyl-sn-glycerol-3-phosphate acyltransferase converts LPA into phosphatidic acid (1,2-diacyl-sn-glycerol 3-phosphate) by esterifying an acyl-group to the sn-2 position of the glycerol backbone. Next, magnesium-dependent phosphatidate phosphatase catalyzes the conversion of phosphatidic acid into diacylglycerol. Last, the enzyme diacylglycerol O-acyltransferase synthesizes triacylglycerol from diacylglycerol and a fatty acyl-CoA.

## Steps
1. NADH + Dihydroxyacetone phosphate + Hydrogen Ion => NAD + Glycerol 3-phosphate; catalyst: Glycerol-3-phosphate dehydrogenase [NAD(+)], cytoplasmic (GPD1)
2. Pentadecanoyl-CoA + Glycerol 3-phosphate => Coenzyme A + LPA(15:0/0:0); catalyst: Glycerol-3-phosphate acyltransferase 1, mitochondrial (GPAM)
3. Dihomo-gamma-Linolenoyl-CoA + LPA(15:0/0:0) => Coenzyme A + PA(15:0/20:3(8Z,11Z,14Z)); catalyst: 1-acyl-sn-glycerol-3-phosphate acyltransferase alpha (AGPAT1)
4. PA(15:0/20:3(8Z,11Z,14Z)) + Water => DG(15:0/20:3(8Z,11Z,14Z)/0:0) + Phosphate; catalyst: Phosphatidate phosphatase LPIN1 (LPIN1)
5. DG(15:0/20:3(8Z,11Z,14Z)/0:0) + Erucoyl-CoA => Coenzyme A + TG(15:0/20:3(8Z,11Z,14Z)/22:1(13Z)); catalyst: Diacylglycerol O-acyltransferase 1 (DGAT1)

## Linked pathways
Glycolysis via Dihydroxyacetone phosphate

## Proteins
Glycerol-3-phosphate acyltransferase 1, mitochondrial (GPAM, Q9HCL2); Glycerol-3-phosphate dehydrogenase [NAD(+)], cytoplasmic (GPD1, P21695); 1-acyl-sn-glycerol-3-phosphate acyltransferase alpha (AGPAT1, Q99943); Diacylglycerol O-acyltransferase 1 (DGAT1, O75907); Phosphatidate phosphatase LPIN1 (LPIN1, Q14693)

## Metabolites
Coenzyme A; DG(15:0/20:3(8Z,11Z,14Z)/0:0); Dihomo-gamma-Linolenoyl-CoA; Dihydroxyacetone phosphate; Erucoyl-CoA; Glycerol 3-phosphate; Hydrogen Ion; LPA(15:0/0:0); NAD; NADH; PA(15:0/20:3(8Z,11Z,14Z)); Pentadecanoyl-CoA; Phosphate; TG(15:0/20:3(8Z,11Z,14Z)/22:1(13Z)); Water

## References
PMID 18238778, PMID 21873652, PMID 16214399, PMID 8944226, PMID 24549054, PMID 7772607, PMID 14702039, PMID 17974005